# Cardiolipin Biosynthesis CL(13:0/i-19:0/i-19:0/i-19:0) (SMP0273005, PW274801)

Organism: Mus musculus
Category: Metabolite Pathway / Metabolic
Propagated by homology from PW200300

## Description
Cardiolipin (CL) is an important component of the inner mitochondrial membrane where it constitutes about 20% of the total lipid composition. It is essential for the optimal function of numerous enzymes that are involved in mitochondrial energy metabolism (Wikipedia). Cardiolipin biosynthesis occurs mainly in the mitochondria, but there also exists an alternative synthesis route for CDP-diacylglycerol that takes place in the endoplasmic reticulum. This second route may supplement this pathway. All membrane-localized enzymes are coloured dark green in the image. First, dihydroxyacetone phosphate (or glycerone phosphate) from glycolysis is used by the cytosolic enzyme glycerol-3-phosphate dehydrogenase [NAD(+)] to synthesize sn-glycerol 3-phosphate. Second, the mitochondrial outer membrane enzyme glycerol-3-phosphate acyltransferase esterifies an acyl-group to the sn-1 position of sn-glycerol 3-phosphate to form 1-acyl-sn-glycerol 3-phosphate (lysophosphatidic acid or LPA). Third, the enzyme 1-acyl-sn-glycerol-3-phosphate acyltransferase converts LPA into phosphatidic acid (PA or 1,2-diacyl-sn-glycerol 3-phosphate) by esterifying an acyl-group to the sn-2 position of the glycerol backbone. PA is then transferred to the inner mitochondrial membrane to continue cardiolipin synthesis. Fourth, magnesium-dependent phosphatidate cytidylyltransferase catalyzes the conversion of PA into CDP-diacylglycerol. Fifth, CDP-diacylglycerol--glycerol-3-phosphate 3-phosphatidyltransferase synthesizes phosphatidylglycerophosphate (PGP). Sixth, phosphatidylglycerophosphatase and protein-tyrosine phosphatase dephosphorylates PGP to form phosphatidylglycerol (PG). Last, cardiolipin synthase catalyzes the synthesis of cardiolipin by transferring a phosphatidyl group from a second CDP-diacylglycerol to PG. It requires a divalent metal cation cofactor.

## Proteins
Glycerol-3-phosphate dehydrogenase [NAD(+)], cytoplasmic (Gpd1, P13707); Glycerol-3-phosphate dehydrogenase [NAD(+)], cytoplasmic (Gpd1, Q5DTS5); 1-Acyl-sn-glycerol-3-phosphate acyltransferase epsilon (Agpat5, Q9D1E8); 1-acyl-sn-glycerol-3-phosphate acyltransferase epsilon (Agpat5, Q8CGN6); Phosphatidate cytidylyltransferase 2 (Cds2, Q99L43); Phosphatidate cytidylyltransferase 2 (Cds2, Q6NSU1); CDP-diacylglycerol--glycerol-3-phosphate 3-phosphatidyltransferase, mitochondrial (Pgs1, Q8BHF7); CDP-diacylglycerol--glycerol-3-phosphate 3-phosphatidyltransferase, mitochondrial (Pgs1, Q8R4R7); Phosphatidylglycerophosphatase and protein-tyrosine phosphatase 1 (Ptpmt1, Q66GT5); Phosphatidylglycerophosphatase and protein-tyrosine phosphatase 1 (Ptpmt1, Q9D622); Glycerol-3-phosphate acyltransferase; Cardiolipin synthase

## Genes in the diagram
Gpam, Crls1

## Metabolites
CDP-DG(i-19:0/i-19:0); Coenzyme A; Cytidine monophosphate; Cytidine triphosphate; Dihydroxyacetone phosphate; Glycerol 3-phosphate; Hydrogen Ion; Isononadecanoyl-CoA; NAD; NADH; PG(16:0/16:0); Phosphate; Pyrophosphate; Tridecanoyl-CoA; Water

## Reactions among these elements
1. Dihydroxyacetone phosphate + NADH => Glycerol 3-phosphate + NAD; catalysed by Glycerol-3-phosphate dehydrogenase [NAD(+)], cytoplasmic (Gpd1)

## References
PMID 3027100, PMID 3755721, PMID 3015943, PMID 1721057, PMID 16682971, PMID 16141072